A KEGG organism pathway
Organism: Kangiella koreensis (Prokaryotes > Bacteria > other Gammaproteobacteria > Kangiella) (part 6 of 7)
Projected from a reference pathway through KEGG orthologs, so not all of it need apply to this organism.

[Further reactions]
Glyoxylate <=> Glycolate. Glycolate + NAD+ <=> Glyoxylate + NADH + H+ (R00717, EC 1.1.1.29). Catalysed by glycerate dehydrogenase: Kkor_0180.
2-Oxoglutarate <=> Succinyl-CoA. 2-Oxoglutarate + CoA + NAD+ <=> Succinyl-CoA + CO2 + NADH + H+ (R08549, EC 1.2.1.105). Catalysed by 2-oxoglutarate dehydrogenase E1 component: Kkor_1541; dihydrolipoyl dehydrogenase: Kkor_0714; 2-oxoglutarate dehydrogenase E2 component (dihydrolipoamide succinyltransferase): Kkor_1540.
D-Glutamate <=> D-Glutamine. D-Glutamine + H2O <=> D-Glutamate + Ammonia (R01579, EC 3.5.1.2). Catalysed by glutaminase: Kkor_0679.
5'-Methylthioadenosine <=> 5'-S-Methyl-5'-thioinosine. 5'-Methylthioadenosine + H2O <=> 5'-S-Methyl-5'-thioinosine + Ammonia (R09660, EC 3.5.4.31). Catalysed by 5-methylthioadenosine/S-adenosylhomocysteine deaminase: Kkor_0891.
2-Methylpropanoyl-CoA <=> 2-Methylprop-2-enoyl-CoA. 2-Methylpropanoyl-CoA + Acceptor <=> 2-Methylprop-2-enoyl-CoA + Reduced acceptor (R02661, EC 1.3.8.1). Catalysed by butyryl-CoA dehydrogenase: Kkor_1059.
2-Methylprop-2-enoyl-CoA <=> (S)-3-Hydroxyisobutyryl-CoA. 2-Methylprop-2-enoyl-CoA + H2O <=> (S)-3-Hydroxyisobutyryl-CoA (R04224, EC 4.2.1.17). Catalysed by 3-hydroxyacyl-CoA dehydrogenase / enoyl-CoA hydratase / 3-hydroxybutyryl-CoA epimerase: Kkor_1978; 3-hydroxyacyl-CoA dehydrogenase / enoyl-CoA hydratase / 3-hydroxybutyryl-CoA epimerase / enoyl-CoA isomerase: Kkor_0013.
2-Methylpropanoyl-CoA <=> [Dihydrolipoyllysine-residue (2-methylpropanoyl)transferase] S-(2-methylpropanoyl)dihydrolipoyllysine. 2-Methylpropanoyl-CoA + Enzyme N6-(dihydrolipoyl)lysine <=> CoA + [Dihydrolipoyllysine-residue (2-methylpropanoyl)transferase] S-(2-methylpropanoyl)dihydrolipoyllysine (R02662, EC 2.3.1.168). Catalysed by 2-oxoisovalerate dehydrogenase E2 component (dihydrolipoyl transacylase): Kkor_1493.
(9Z,12Z,15Z)-Octadecatrienoic acid <=> Phosphatidylcholine. Phosphatidylcholine + H2O <=> 1-Acyl-sn-glycero-3-phosphocholine + (9Z,12Z,15Z)-Octadecatrienoic acid (R07859, EC 3.1.1.4). Catalysed by phospholipase A1/A2: Kkor_0588.
(9Z,12Z,15Z)-Octadecatrienoic acid <=> Phosphatidylcholine. Phosphatidylcholine + H2O <=> 2-Acyl-sn-glycero-3-phosphocholine + (9Z,12Z,15Z)-Octadecatrienoic acid (R07860, EC 3.1.1.32). Catalysed by phospholipase A1/A2: Kkor_0588.
Phenylpyruvate <=> 2-Hydroxyphenylacetate. Phenylpyruvate + Oxygen <=> 2-Hydroxyphenylacetate + CO2 (R01372, EC 1.13.11.27). Catalysed by 4-hydroxyphenylpyruvate dioxygenase: Kkor_1223, Kkor_1519.
D-Phenylalanine <=> Phenylpyruvate. D-Phenylalanine + 2-Oxoglutarate <=> Phenylpyruvate + D-Glutamate (R01582, EC 2.6.1.21). Catalysed by D-alanine transaminase: Kkor_0334.
3-Fumarylpyruvate <=> Fumarate + Pyruvate. 3-Fumarylpyruvate + H2O <=> Fumarate + Pyruvate (R01085, EC 3.7.1.20). Catalysed by fumarylpyruvate hydrolase: Kkor_0591.
L-Phenylalanine <=> 2-Phenylacetamide. L-Phenylalanine + Oxygen <=> 2-Phenylacetamide + CO2 (R00698, EC 1.11.1.21). Catalysed by catalase-peroxidase: Kkor_0100, Kkor_0157.
L-Phenylalanine <=> L-Tyrosine. Tetrahydrobiopterin + L-Phenylalanine + Oxygen <=> Dihydrobiopterin + L-Tyrosine + H2O (R01795, EC 1.14.16.1). Catalysed by phenylalanine-4-hydroxylase: Kkor_1221, Kkor_1520.
4-Coumaryl alcohol <=> p-Hydroxyphenyl lignin (R04007, EC 1.11.1.21). Catalysed by catalase-peroxidase: Kkor_0100, Kkor_0157.
Coniferyl alcohol <=> Guaiacyl lignin (R02596, EC 1.11.1.21). Catalysed by catalase-peroxidase: Kkor_0100, Kkor_0157.
Sinapyl alcohol <=> Syringyl lignin (R03919, EC 1.11.1.21). Catalysed by catalase-peroxidase: Kkor_0100, Kkor_0157.
Itaconate <=> Itaconyl-CoA. ATP + Itaconate + CoA <=> ADP + Orthophosphate + Itaconyl-CoA (R02404, EC 6.2.1.5). Catalysed by succinyl-CoA synthetase alpha subunit: Kkor_1538; succinyl-CoA synthetase beta subunit: Kkor_1539.
2-Aminomuconate <=> gamma-Oxalocrotonate. 2-Aminomuconate + H2O <=> gamma-Oxalocrotonate + Ammonia (R03887, EC 3.5.99.5). Catalysed by 2-aminomuconate deaminase: Kkor_0381.
D-Fructose 6-phosphate <=> D-Fructose 1,6-bisphosphate. Diphosphate + D-Fructose 6-phosphate <=> Orthophosphate + D-Fructose 1,6-bisphosphate (R00764, EC 2.7.1.90). Catalysed by ATP-dependent phosphofructokinase / diphosphate-dependent phosphofructokinase: Kkor_0601.
GTP <=> GMP. GTP + H2O <=> GMP + Diphosphate (R00426, EC 3.6.1.9). Catalysed by nucleoside triphosphate diphosphatase: Kkor_0846.
GTP <=> Guanosine 3'-diphosphate 5'-triphosphate. ATP + GTP <=> AMP + Guanosine 3'-diphosphate 5'-triphosphate (R00429, EC 2.7.6.5). Catalysed by GTP pyrophosphokinase: Kkor_0845; GTP diphosphokinase / guanosine-3',5'-bis(diphosphate) 3'-diphosphatase: Kkor_2427.
Guanosine 3'-diphosphate 5'-triphosphate <=> Guanosine 3',5'-bis(diphosphate). Guanosine 3'-diphosphate 5'-triphosphate + H2O <=> Guanosine 3',5'-bis(diphosphate) + Orthophosphate (R03409, EC 3.6.1.11, 3.6.1.40). Catalysed by exopolyphosphatase / guanosine-5'-triphosphate,3'-diphosphate pyrophosphatase: Kkor_0884.
Guanosine 3',5'-bis(diphosphate) <=> GDP. Guanosine 3',5'-bis(diphosphate) + H2O <=> GDP + Diphosphate (R00336, EC 3.1.7.2). Catalysed by GTP diphosphokinase / guanosine-3',5'-bis(diphosphate) 3'-diphosphatase: Kkor_2427.
GDP <=> GTP. GTP + Pyruvate <=> GDP + Phosphoenolpyruvate (R00430, EC 2.7.1.40). Catalysed by pyruvate kinase: Kkor_1559.
Guanine <=> GMP. GMP + Diphosphate <=> Guanine + 5-Phospho-alpha-D-ribose 1-diphosphate (R01229, EC 2.4.2.8). Catalysed by hypoxanthine phosphoribosyltransferase: Kkor_1684.
Xanthine <=> Xanthosine 5'-phosphate. Xanthosine 5'-phosphate + Diphosphate <=> Xanthine + 5-Phospho-alpha-D-ribose 1-diphosphate (R02142, EC 2.4.2.8). Catalysed by hypoxanthine phosphoribosyltransferase: Kkor_1684.
Xanthosine 5'-phosphate <=> Xanthosine. Xanthosine 5'-phosphate + H2O <=> Xanthosine + Orthophosphate (R02719, EC 3.1.3.5). Catalysed by 5'-nucleotidase: Kkor_0062, Kkor_0991; 5'/3'-nucleotidase: Kkor_0863.
dGTP <=> dGMP. dGTP + H2O <=> dGMP + Diphosphate (R01855, EC 3.6.1.-). Catalysed by XTP/dITP diphosphohydrolase: Kkor_0213.
Deoxyguanosine <=> dGMP. dGMP + H2O <=> Deoxyguanosine + Orthophosphate (R01968, EC 3.1.3.5). Catalysed by 5'-nucleotidase: Kkor_0062, Kkor_0991; 5'/3'-nucleotidase: Kkor_0863.
GTP <=> dGTP. GTP + Formate <=> dGTP + CO2 + H2O (R11633, EC 1.1.98.6). Catalysed by ribonucleoside-triphosphate reductase (formate): Kkor_1215.
Dihydrofolate <=> Folate. Dihydrofolate + NAD+ <=> Folate + NADH + H+ (R02235, EC 1.5.1.3). Catalysed by dihydrofolate reductase: Kkor_2415.
Folate <=> Tetrahydrofolate. Tetrahydrofolate + 2 NAD+ <=> Folate + 2 NADH + 2 H+ (R00937, EC 1.5.1.3). Catalysed by dihydrofolate reductase: Kkor_2415.
Folinic acid <=> 5,10-Methenyltetrahydrofolate. ATP + Folinic acid + H+ <=> ADP + Orthophosphate + 5,10-Methenyltetrahydrofolate (R02301, EC 6.3.3.2). Catalysed by 5-formyltetrahydrofolate cyclo-ligase: Kkor_2471.
Tetrahydrofolate <=> 10-Formyltetrahydrofolate. L-Methionyl-tRNA + 10-Formyltetrahydrofolate <=> Tetrahydrofolate + N-Formylmethionyl-tRNA (R03940, EC 2.1.2.9). Catalysed by methionyl-tRNA formyltransferase: Kkor_2619.
Tetrahydrofolate <=> 5,10-Methenyltetrahydrofolate. 5'-Phosphoribosylglycinamide + 5,10-Methenyltetrahydrofolate + H2O <=> 5'-Phosphoribosyl-N-formylglycinamide + Tetrahydrofolate (R04326, EC 2.1.2.2). Catalysed by phosphoribosylglycinamide formyltransferase 1: Kkor_1687.
Folate <=> Tetrahydrofolate. Tetrahydrofolate + 2 NADP+ <=> Folate + 2 NADPH + 2 H+ (R00940, EC 1.5.1.3). Catalysed by dihydrofolate reductase: Kkor_2415.
Dihydrofolate <=> Folate. Dihydrofolate + NADP+ <=> Folate + NADPH + H+ (R02236, EC 1.5.1.3). Catalysed by dihydrofolate reductase: Kkor_2415.
Thiosulfate <=> Sulfite. Thiosulfate + Cyanide ion <=> Sulfite + Thiocyanate (R01931, EC 2.8.1.1). Catalysed by thiosulfate sulfurtransferase: Kkor_0131, Kkor_0138; thiosulfate sulfurtransferase: Kkor_1124.
P1,P4-Bis(5'-adenosyl)tetraphosphate <=> ADP. P1,P4-Bis(5'-adenosyl)tetraphosphate + H2O <=> 2 ADP (R00125, EC 3.6.1.41). Catalysed by bis(5'-nucleosyl)-tetraphosphatase (symmetrical): Kkor_2431.
AMP <=> Adenine. AMP + H2O <=> Adenine + D-Ribose 5-phosphate (R00182, EC 3.2.2.4). Catalysed by pyrimidine/purine-5'-nucleotide nucleosidase: Kkor_1075.
Adenosine <=> Adenine. Adenosine + Orthophosphate <=> Adenine + alpha-D-Ribose 1-phosphate (R01561, EC 2.4.2.1). Catalysed by purine-nucleoside/S-methyl-5'-thioadenosine phosphorylase / adenosine deaminase: Kkor_1083.
ATP <=> AMP. ATP + H2O <=> AMP + Diphosphate (R00087, EC 3.6.1.9). Catalysed by nucleoside triphosphate diphosphatase: Kkor_0846.
3',5'-Cyclic AMP <=> AMP. 3',5'-Cyclic AMP + H2O <=> AMP (R00191, EC 3.1.4.53). Catalysed by 3',5'-cyclic-AMP phosphodiesterase: Kkor_2009.
dATP <=> dADP. dATP + Pyruvate <=> dADP + Phosphoenolpyruvate (R01138, EC 2.7.1.40). Catalysed by pyruvate kinase: Kkor_1559.
dADP <=> dAMP. ATP + dAMP <=> ADP + dADP (R01547, EC 2.7.4.3). Catalysed by adenylate kinase: Kkor_1039.
dAMP <=> Deoxyadenosine. dAMP + H2O <=> Deoxyadenosine + Orthophosphate (R02088, EC 3.1.3.5). Catalysed by 5'-nucleotidase: Kkor_0062, Kkor_0991; 5'/3'-nucleotidase: Kkor_0863.
ATP <=> dATP. ATP + Formate <=> dATP + CO2 + H2O (R11634, EC 1.1.98.6). Catalysed by ribonucleoside-triphosphate reductase (formate): Kkor_1215.
Methanethiol <=> Dimethyl sulfide. S-Adenosyl-L-methionine + Methanethiol <=> S-Adenosyl-L-homocysteine + Dimethyl sulfide (R11546, EC 2.1.1.334). Catalysed by methanethiol S-methyltransferase: Kkor_2188.
L-Methionine <=> Methanethiol. L-Methionine + H2O <=> Methanethiol + Ammonia + 2-Oxobutanoate (R00654, EC 4.4.1.11). Catalysed by methionine-gamma-lyase: Kkor_1449.
L-Methionine <=> L-Methionine S-oxide. L-Methionine + Thioredoxin disulfide + H2O <=> L-Methionine S-oxide + Thioredoxin (R02025, EC 1.8.4.14). Catalysed by L-methionine (R)-S-oxide reductase: Kkor_1549.
Cob(I)yrinate a,c diamide <=> Adenosyl cobyrinate a,c diamide. Cob(I)yrinate a,c diamide + ATP <=> Adenosyl cobyrinate a,c diamide + Triphosphate (R05220, EC 2.5.1.17). Catalysed by cob(I)alamin adenosyltransferase: Kkor_1603.
IMP <=> Hypoxanthine. IMP + Diphosphate <=> Hypoxanthine + 5-Phospho-alpha-D-ribose 1-diphosphate (R01132, EC 2.4.2.8). Catalysed by hypoxanthine phosphoribosyltransferase: Kkor_1684.
Dimethylallyl diphosphate <=> tRNA containing 6-isopentenyladenosine. Dimethylallyl diphosphate + tRNA adenine <=> Diphosphate + tRNA containing 6-isopentenyladenosine (R01122, EC 2.5.1.75). Catalysed by tRNA dimethylallyltransferase: Kkor_0517.
3-Methyl-2-oxobutanoic acid <=> L-Valine. L-Valine + H2O + NAD+ <=> 3-Methyl-2-oxobutanoic acid + Ammonia + NADH + H+ (R01434, EC 1.4.1.9). Catalysed by leucine dehydrogenase: Kkor_1133.
3-Methyl-2-oxobutanoic acid <=> [Dihydrolipoyllysine-residue (2-methylpropanoyl)transferase] S-(2-methylpropanoyl)dihydrolipoyllysine. 3-Methyl-2-oxobutanoic acid + Enzyme N6-(lipoyl)lysine <=> [Dihydrolipoyllysine-residue (2-methylpropanoyl)transferase] S-(2-methylpropanoyl)dihydrolipoyllysine + CO2 (R01701, EC 1.2.4.4). Catalysed by 2-oxoisovalerate dehydrogenase E1 component subunit alpha: Kkor_1491; 2-oxoisovalerate dehydrogenase E1 component subunit beta: Kkor_1492; 2-oxoisovalerate dehydrogenase E1 component: Kkor_1768.
2-Oxobutanoate <=> 2-(alpha-Hydroxypropyl)thiamine diphosphate. 2-Oxobutanoate + Thiamin diphosphate <=> 2-(alpha-Hydroxypropyl)thiamine diphosphate + CO2 (R10996, EC 1.2.4.4). Catalysed by 2-oxoisovalerate dehydrogenase E1 component subunit alpha: Kkor_1491; 2-oxoisovalerate dehydrogenase E1 component subunit beta: Kkor_1492; 2-oxoisovalerate dehydrogenase E1 component: Kkor_1768.
2-(alpha-Hydroxypropyl)thiamine diphosphate <=> Enzyme N6-(S-propyldihydrolipoyl)lysine. 2-(alpha-Hydroxypropyl)thiamine diphosphate + Enzyme N6-(lipoyl)lysine <=> Enzyme N6-(S-propyldihydrolipoyl)lysine + Thiamin diphosphate (R10997, EC 1.2.4.4). Catalysed by 2-oxoisovalerate dehydrogenase E1 component subunit alpha: Kkor_1491; 2-oxoisovalerate dehydrogenase E1 component subunit beta: Kkor_1492; 2-oxoisovalerate dehydrogenase E1 component: Kkor_1768.
(S)-3-Methyl-2-oxopentanoic acid <=> L-Isoleucine. L-Isoleucine + NAD+ + H2O <=> (S)-3-Methyl-2-oxopentanoic acid + Ammonia + NADH + H+ (R02196, EC 1.4.1.9). Catalysed by leucine dehydrogenase: Kkor_1133.
(S)-3-Methyl-2-oxopentanoic acid <=> [Dihydrolipoyllysine-residue (2-methylpropanoyl)transferase] S-(2-methylbutanoyl)dihydrolipoyllysine. (S)-3-Methyl-2-oxopentanoic acid + Enzyme N6-(lipoyl)lysine <=> [Dihydrolipoyllysine-residue (2-methylpropanoyl)transferase] S-(2-methylbutanoyl)dihydrolipoyllysine + CO2 (R04225, EC 1.2.4.4). Catalysed by 2-oxoisovalerate dehydrogenase E1 component subunit alpha: Kkor_1491; 2-oxoisovalerate dehydrogenase E1 component subunit beta: Kkor_1492; 2-oxoisovalerate dehydrogenase E1 component: Kkor_1768.
(S)-2-Methylbutanoyl-CoA <=> [Dihydrolipoyllysine-residue (2-methylpropanoyl)transferase] S-(2-methylbutanoyl)dihydrolipoyllysine. (S)-2-Methylbutanoyl-CoA + Enzyme N6-(dihydrolipoyl)lysine <=> CoA + [Dihydrolipoyllysine-residue (2-methylpropanoyl)transferase] S-(2-methylbutanoyl)dihydrolipoyllysine (R03174, EC 2.3.1.168). Catalysed by 2-oxoisovalerate dehydrogenase E2 component (dihydrolipoyl transacylase): Kkor_1493.
D-Fructose 1-phosphate <=> Glycerone phosphate. D-Fructose 1-phosphate <=> Glycerone phosphate + D-Glyceraldehyde (R02568, EC 4.1.2.13). Catalysed by fructose-bisphosphate aldolase, class II: Kkor_2480.
CTP <=> CMP. CTP + H2O <=> CMP + Diphosphate (R00515, EC 3.6.1.9, 3.6.1.-). Catalysed by nucleoside triphosphate diphosphatase: Kkor_0846; nucleoside triphosphate pyrophosphatase: Kkor_0636.
CMP <=> Cytosine. CMP + H2O <=> Cytosine + D-Ribose 5-phosphate (R00510, EC 3.2.2.10). Catalysed by pyrimidine/purine-5'-nucleotide nucleosidase: Kkor_1075.
CMP <=> Cytidine. CMP + H2O <=> Cytidine + Orthophosphate (R00511, EC 3.1.3.5). Catalysed by 5'-nucleotidase: Kkor_0062, Kkor_0991; 5'/3'-nucleotidase: Kkor_0863.
CDP <=> CMP. ATP + CMP <=> ADP + CDP (R00512, EC 2.7.4.25). Catalysed by CMP/dCMP kinase: Kkor_0897.
dCTP <=> dUTP. dCTP + H2O <=> dUTP + Ammonia (R02325, EC 3.5.4.13). Catalysed by dCTP deaminase: Kkor_1690.
dUDP <=> dUMP. ATP + dUMP <=> ADP + dUDP (R02098, EC 2.7.4.9). Catalysed by dTMP kinase: Kkor_1193.
dUTP <=> UTP. UTP + Formate <=> dUTP + CO2 + H2O (R11635, EC 1.1.98.6). Catalysed by ribonucleoside-triphosphate reductase (formate): Kkor_1215.
CTP <=> dCTP. CTP + Formate <=> dCTP + CO2 + H2O (R11636, EC 1.1.98.6). Catalysed by ribonucleoside-triphosphate reductase (formate): Kkor_1215.
Glutaconyl-1-CoA <=> Crotonoyl-CoA. Glutaconyl-1-CoA <=> Crotonoyl-CoA + CO2 (R03028, EC 1.3.8.6, 7.2.4.5). Catalysed by carboxybiotin decarboxylase: Kkor_1246.
D-Lysine <=> 6-Amino-2-oxohexanoate. D-Lysine + 2-Oxo acid <=> 6-Amino-2-oxohexanoate + D-Amino acid (R02851, EC 2.6.1.21). Catalysed by D-alanine transaminase: Kkor_0334.
L-Serine <=> Dehydroalanine. L-Serine <=> Dehydroalanine + H2O (R00590, EC 4.3.1.17). Catalysed by L-serine dehydratase: Kkor_0994.
L-Serine <=> L-Cysteine. L-Serine + Hydrogen sulfide <=> L-Cysteine + H2O (R00891, EC 4.2.1.22). Catalysed by cystathionine beta-synthase: Kkor_1767.
L-Serine <=> 5,10-Methylenetetrahydromethanopterin. L-Serine + 5,6,7,8-Tetrahydromethanopterin <=> 5,10-Methylenetetrahydromethanopterin + Glycine + H2O (R09099, EC 2.1.2.1). Catalysed by glycine hydroxymethyltransferase: Kkor_0469.
N-Acetyl-D-glucosamine <=> N-Acetyl-alpha-D-glucosamine 1-phosphate. N-Acetyl-D-glucosamine + ATP <=> N-Acetyl-alpha-D-glucosamine 1-phosphate + ADP (R08968, EC 2.7.1.162, 2.7.1.-). Catalysed by N-acetylmuramate 1-kinase: Kkor_2211.
Chitobiose <=> N-Acetyl-D-glucosamine. Chitobiose + H2O <=> 2 N-Acetyl-D-glucosamine (R00022, EC 3.2.1.52). Catalysed by beta-N-acetylhexosaminidase: Kkor_1387.
Uroporphyrinogen I <=> Coproporphyrinogen I. Uroporphyrinogen I <=> Coproporphyrinogen I + 4 CO2 (R04972, EC 4.1.1.37). Catalysed by uroporphyrinogen decarboxylase: Kkor_2237.
Heme <=> Heme O. Heme + H2O + trans,trans-Farnesyl diphosphate <=> Heme O + Diphosphate (R07411, EC 2.5.1.141). Catalysed by heme o synthase: Kkor_2332.
Heme O <=> Heme A. Heme O + H2O + 2 Acceptor <=> Heme A + 2 Reduced acceptor (R07412, EC 1.17.99.9). Catalysed by heme a synthase: Kkor_2333.
Hydroxyproline <=> L-1-Pyrroline-3-hydroxy-5-carboxylate. Hydroxyproline + NAD+ <=> L-1-Pyrroline-3-hydroxy-5-carboxylate + NADH + H+ (R03291, EC 1.5.1.2). Catalysed by pyrroline-5-carboxylate reductase: Kkor_0216.
Hydroxyproline <=> L-1-Pyrroline-3-hydroxy-5-carboxylate. Hydroxyproline + NADP+ <=> L-1-Pyrroline-3-hydroxy-5-carboxylate + NADPH + H+ (R03293, EC 1.5.1.2). Catalysed by pyrroline-5-carboxylate reductase: Kkor_0216.
alpha-D-Ribose 1-phosphate <=> D-Ribose 5-phosphate (R01057, EC 5.4.2.2). Catalysed by phosphomannomutase / phosphoglucomutase: Kkor_2220.
UMP <=> UTP. UTP + H2O <=> UMP + Diphosphate (R00662, EC 3.6.1.9, 3.6.1.-). Catalysed by nucleoside triphosphate diphosphatase: Kkor_0846; nucleoside triphosphate pyrophosphatase: Kkor_0636.
UMP <=> Uridine. UMP + H2O <=> Uridine + Orthophosphate (R00963, EC 3.1.3.5). Catalysed by 5'-nucleotidase: Kkor_0062, Kkor_0991; 5'/3'-nucleotidase: Kkor_0863.
UMP <=> Uracil. UMP + H2O <=> Uracil + D-Ribose 5-phosphate (R12955, EC 3.2.2.10). Catalysed by pyrimidine/purine-5'-nucleotide nucleosidase: Kkor_1075.
Riboflavin <=> FMN. FMN + H2O <=> Riboflavin + Orthophosphate (R00548, EC 3.1.3.102). Catalysed by FMN hydrolase / 5-amino-6-(5-phospho-D-ribitylamino)uracil phosphatase: Kkor_0178.
Thiamin diphosphate <=> Thiamin monophosphate. Thiamin diphosphate + H2O <=> Thiamin monophosphate + Orthophosphate (R00615, EC 3.6.1.-). Catalysed by ribosome biogenesis GTPase / thiamine phosphate phosphatase: Kkor_0510.
Thiamin diphosphate <=> Thiamin triphosphate. Thiamin diphosphate + ADP <=> Thiamin triphosphate + AMP (R11319, EC 2.7.4.3). Catalysed by adenylate kinase: Kkor_1039.
Inositol 1-phosphate <=> myo-Inositol. Inositol 1-phosphate + H2O <=> myo-Inositol + Orthophosphate (R01185, EC 3.1.3.25). Catalysed by myo-inositol-1(or 4)-monophosphatase: Kkor_1510.
Menaquinone <=> Menaquinol. Menaquinone + H+ + NADH <=> Menaquinol + NAD+ (R02964, EC 1.6.5.2). Catalysed by NAD(P)H dehydrogenase (quinone): Kkor_1637, Kkor_1739.
2-Polyprenyl-6-methoxyphenol <=> 2-Polyprenyl-6-methoxy-1,4-benzoquinone. 2-Polyprenyl-6-methoxyphenol + Oxygen <=> 2-Polyprenyl-6-methoxy-1,4-benzoquinone + H2O (R08773, EC 1.14.13.-). Catalysed by 2-octaprenyl-6-methoxyphenol hydroxylase: Kkor_2466.
2-Polyprenyl-6-methoxy-1,4-benzoquinone <=> 2-Polyprenyl-3-methyl-6-methoxy-1,4-benzoquinone. 2-Polyprenyl-6-methoxy-1,4-benzoquinone + S-Adenosyl-L-methionine <=> 2-Polyprenyl-3-methyl-6-methoxy-1,4-benzoquinone + S-Adenosyl-L-homocysteine (R08774). Catalysed by demethylmenaquinone methyltransferase / 2-methoxy-6-polyprenyl-1,4-benzoquinol methylase: Kkor_2259.
2-Polyprenyl-3-methyl-6-methoxy-1,4-benzoquinone <=> 2-Polyprenyl-3-methyl-5-hydroxy-6-methoxy-1,4-benzoquinone. 2-Polyprenyl-3-methyl-6-methoxy-1,4-benzoquinone + Reduced acceptor + Oxygen <=> 2-Polyprenyl-3-methyl-5-hydroxy-6-methoxy-1,4-benzoquinone + Acceptor + H2O (R08775, EC 1.14.13.-). Catalysed by 3-demethoxyubiquinol 3-hydroxylase: Kkor_0241.
Links Ubiquinol and Ubiquinone. 2 Ubiquinol + Oxygen + 4 H+ <=> 2 Ubiquinone + 2 H2O + 4 H+ (R11325, EC 7.1.1.7). Catalysed by cytochrome bd ubiquinol oxidase subunit I: Kkor_1725; cytochrome bd ubiquinol oxidase subunit II: Kkor_1724.
meso-2,6-Diaminoheptanedioate <=> UDP-N-acetylmuramoyl-L-alanyl-gamma-D-glutamyl-meso-2,6-diaminopimelate. ATP + UDP-N-acetylmuramoyl-L-alanyl-D-glutamate + meso-2,6-Diaminoheptanedioate <=> ADP + Orthophosphate + UDP-N-acetylmuramoyl-L-alanyl-gamma-D-glutamyl-meso-2,6-diaminopimelate (R02788, EC 6.3.2.13). Catalysed by UDP-N-acetylmuramoyl-L-alanyl-D-glutamate--2,6-diaminopimelate ligase: Kkor_0684.
UDP-N-acetylmuramoyl-L-alanyl-gamma-D-glutamyl-meso-2,6-diaminopimelate <=> UDP-N-acetylmuramoyl-L-alanyl-D-glutamyl-6-carboxy-L-lysyl-D-alanyl-D-alanine. ATP + UDP-N-acetylmuramoyl-L-alanyl-gamma-D-glutamyl-meso-2,6-diaminopimelate + D-Alanyl-D-alanine <=> ADP + Orthophosphate + UDP-N-acetylmuramoyl-L-alanyl-D-glutamyl-6-carboxy-L-lysyl-D-alanyl-D-alanine (R04617, EC 6.3.2.10). Catalysed by UDP-N-acetylmuramoyl-tripeptide--D-alanyl-D-alanine ligase: Kkor_0685.
UDP-N-acetylmuramoyl-L-alanyl-D-glutamyl-6-carboxy-L-lysyl-D-alanyl-D-alanine <=> Undecaprenyl-diphospho-N-acetylmuramoyl-L-alanyl-D-glutamyl-meso-2,6-diaminopimeloyl-D-alanyl-D-alanine. UDP-N-acetylmuramoyl-L-alanyl-D-glutamyl-6-carboxy-L-lysyl-D-alanyl-D-alanine + di-trans,poly-cis-Undecaprenyl phosphate <=> UMP + Undecaprenyl-diphospho-N-acetylmuramoyl-L-alanyl-D-glutamyl-meso-2,6-diaminopimeloyl-D-alanyl-D-alanine (R05630, EC 2.7.8.13). Catalysed by phospho-N-acetylmuramoyl-pentapeptide-transferase: Kkor_0686.
Undecaprenyl-diphospho-N-acetylmuramoyl-L-alanyl-D-glutamyl-meso-2,6-diaminopimeloyl-D-alanyl-D-alanine <=> Undecaprenyl-diphospho-N-acetylmuramoyl-(N-acetylglucosamine)-L-alanyl-D-glutamyl-meso-2,6-diaminopimeloyl-D-alanyl-D-alanine. Undecaprenyl-diphospho-N-acetylmuramoyl-L-alanyl-D-glutamyl-meso-2,6-diaminopimeloyl-D-alanyl-D-alanine + UDP-N-acetyl-alpha-D-glucosamine <=> Undecaprenyl-diphospho-N-acetylmuramoyl-(N-acetylglucosamine)-L-alanyl-D-glutamyl-meso-2,6-diaminopimeloyl-D-alanyl-D-alanine + UDP (R05032, EC 2.4.1.227). Catalysed by UDP-N-acetylglucosamine--N-acetylmuramyl-(pentapeptide) pyrophosphoryl-undecaprenol N-acetylglucosamine transferase: Kkor_0689.
UDP-glucose <=> D-Glucose 1-phosphate. UDP-glucose + H2O <=> UMP + D-Glucose 1-phosphate (R00287, EC 3.6.1.9). Catalysed by nucleoside triphosphate diphosphatase: Kkor_0846.
O-Succinyl-L-homoserine <=> 2-Oxobutanoate. O-Succinyl-L-homoserine + H2O <=> 2-Oxobutanoate + Succinate + Ammonia (R00999, EC 2.5.1.48). Catalysed by cystathionine gamma-synthase: Kkor_1612.
O-Succinyl-L-homoserine <=> L-Homocysteine. O-Succinyl-L-homoserine + Hydrogen sulfide <=> L-Homocysteine + Succinate (R01288, EC 2.5.1.48). Catalysed by cystathionine gamma-synthase: Kkor_1612.
3-Indoleacetonitrile <=> Indole-3-acetate. 3-Indoleacetonitrile + 2 H2O <=> Indole-3-acetate + Ammonia (R03093, EC 3.5.5.1). Catalysed by nitrilase: Kkor_0639.
L-Formylkynurenine <=> Formylanthranilate. L-Formylkynurenine + H2O <=> Formylanthranilate + L-Alanine (R03936, EC 3.7.1.3). Catalysed by kynureninase: Kkor_0377.
Anthranilate <=> L-Kynurenine. L-Kynurenine + H2O <=> Anthranilate + L-Alanine (R00987, EC 3.7.1.3). Catalysed by kynureninase: Kkor_0377.
3-Hydroxyanthranilate <=> Cinnavalininate. 2 3-Hydroxyanthranilate + 4 Oxygen <=> Cinnavalininate + 2 Superoxide + 2 Hydrogen peroxide + 2 H+ (R02670, EC 1.11.1.21). Catalysed by catalase-peroxidase: Kkor_0100, Kkor_0157.
Nicotinate D-ribonucleotide <=> Deamino-NAD+. Deamino-NAD+ + H2O <=> AMP + Nicotinate D-ribonucleotide (R03004, EC 3.6.1.22, 3.6.1.9). Catalysed by NAD+ diphosphatase: Kkor_1998; nucleoside triphosphate diphosphatase: Kkor_0846.
Nicotinate D-ribonucleotide <=> Nicotinate D-ribonucleoside. Nicotinate D-ribonucleotide + H2O <=> Nicotinate D-ribonucleoside + Orthophosphate (R03346, EC 3.1.3.5). Catalysed by 5'-nucleotidase: Kkor_0062, Kkor_0991; 5'/3'-nucleotidase: Kkor_0863.
NAD+ <=> NADP+. ATP + NAD+ <=> ADP + NADP+ (R00104, EC 2.7.1.23). Catalysed by NAD+ kinase: Kkor_2409.
dGDP <=> dGTP. dGTP + Pyruvate <=> dGDP + Phosphoenolpyruvate (R01858, EC 2.7.1.40). Catalysed by pyruvate kinase: Kkor_1559.
dGDP <=> dGMP. ATP + dGMP <=> ADP + dGDP (R02090, EC 2.7.4.8). Catalysed by guanylate kinase: Kkor_2429.
dCDP <=> dCMP. ATP + dCMP <=> ADP + dCDP (R01665, EC 2.7.4.25). Catalysed by CMP/dCMP kinase: Kkor_0897.
4-Methyl-2-oxopentanoate <=> L-Leucine. L-Leucine + H2O + NAD+ <=> 4-Methyl-2-oxopentanoate + Ammonia + NADH + H+ (R01088, EC 1.4.1.9). Catalysed by leucine dehydrogenase: Kkor_1133.
Links Enzyme N6-(lipoyl)lysine + 4-Methyl-2-oxopentanoate and [Dihydrolipoyllysine-residue (2-methylpropanoyl)transferase] S-(3-methylbutanoyl)dihydrolipoyllysine. 4-Methyl-2-oxopentanoate + Enzyme N6-(lipoyl)lysine <=> [Dihydrolipoyllysine-residue (2-methylpropanoyl)transferase] S-(3-methylbutanoyl)dihydrolipoyllysine + CO2 (R01702, EC 1.2.4.4). Catalysed by 2-oxoisovalerate dehydrogenase E1 component subunit alpha: Kkor_1491; 2-oxoisovalerate dehydrogenase E1 component subunit beta: Kkor_1492; 2-oxoisovalerate dehydrogenase E1 component: Kkor_1768.
L-Alanine <=> Pyruvate. L-Alanine + NAD+ + H2O <=> Pyruvate + Ammonia + NADH + H+ (R00396, EC 1.4.1.1). Catalysed by alanine dehydrogenase: Kkor_1117.
L-Alanine <=> D-Alanine (R00401, EC 5.1.1.1). Catalysed by alanine racemase: Kkor_0579.
D-Arginine <=> 5-Guanidino-2-oxopentanoate. D-Arginine + 2-Oxo acid <=> 5-Guanidino-2-oxopentanoate + D-Amino acid (R02924, EC 2.6.1.21). Catalysed by D-alanine transaminase: Kkor_0334.
Indole <=> L-Tryptophan. L-Serine + Indole <=> L-Tryptophan + H2O (R00674, EC 4.2.1.20). Catalysed by tryptophan synthase alpha chain: Kkor_1642; tryptophan synthase beta chain: Kkor_1643.
O-Phospho-L-serine <=> L-Cysteine. O-Phospho-L-serine + Hydrogen sulfide <=> L-Cysteine + Orthophosphate (R07274, EC 2.5.1.47). Catalysed by cysteine synthase: Kkor_0123, Kkor_1615.
Thiamine <=> Thiamin monophosphate. ATP + Thiamine <=> ADP + Thiamin monophosphate (R02134, EC 2.7.1.89). Catalysed by thiamine kinase: Kkor_1157.
Thymine <=> Thymidine. Thymidine + Orthophosphate <=> Thymine + 2-Deoxy-D-ribose 1-phosphate (R01570, EC 2.4.2.4). Catalysed by thymidine phosphorylase: Kkor_1310, Kkor_1364.
dTTP <=> dTMP. dTTP + H2O <=> dTMP + Diphosphate (R11323, EC 3.6.1.9, 3.6.1.-). Catalysed by nucleoside triphosphate diphosphatase: Kkor_0846; nucleoside triphosphate pyrophosphatase: Kkor_0636.
dTMP <=> Thymine. dTMP + H2O <=> Thymine + 2-Deoxy-D-ribose 1-phosphate (R12956, EC 3.2.2.10). Catalysed by pyrimidine/purine-5'-nucleotide nucleosidase: Kkor_1075.
Thymidine <=> dTMP. dTMP + H2O <=> Thymidine + Orthophosphate (R01569, EC 3.1.3.5). Catalysed by 5'-nucleotidase: Kkor_0062, Kkor_0991; 5'/3'-nucleotidase: Kkor_0863.
7,8-Diaminononanoate <=> 8-Amino-7-(carboxyamino)nonanoate. 7,8-Diaminononanoate + CO2 <=> 8-Amino-7-(carboxyamino)nonanoate (R12933, EC 6.3.3.3). Catalysed by dethiobiotin synthetase: Kkor_2128.
3-Hydroxypimeloyl-CoA <=> 3-Oxopimeloyl-CoA. 3-Hydroxypimeloyl-CoA + NAD+ <=> 3-Oxopimeloyl-CoA + NADH + H+ (R05305, EC 1.1.1.35). Catalysed by 3-hydroxyacyl-CoA dehydrogenase / enoyl-CoA hydratase / 3-hydroxybutyryl-CoA epimerase: Kkor_1978; 3-hydroxyacyl-CoA dehydrogenase / enoyl-CoA hydratase / 3-hydroxybutyryl-CoA epimerase / enoyl-CoA isomerase: Kkor_0013.
3-Oxopimeloyl-CoA <=> Glutaryl-CoA. 3-Oxopimeloyl-CoA + CoA <=> Glutaryl-CoA + Acetyl-CoA (R05586, EC 2.3.1.16). Catalysed by acetyl-CoA acyltransferase: Kkor_0014, Kkor_1979.
Biotin <=> Biotinyl-5'-AMP. ATP + Biotin <=> Diphosphate + Biotinyl-5'-AMP (R01074, EC 6.3.4.15). Catalysed by BirA family transcriptional regulator, biotin operon repressor / biotin---[acetyl-CoA-carboxylase] ligase: Kkor_0421.

The pathway described above: Metabolic pathways - Kangiella koreensis
KEGG pathway kko01100
